Model Exported from COBRA Toolbox (emilpaulitz/PCM): pseudo reaction
Organism: an organism or community that the file does not name
15 reactions and 1 gene.

- 0.1305 beta-Carotene + [PR010401] Chlorophyll_a + 0.3212 [PR010401] Chlorophyll_b + 0.0112 Zeaxanthin + 0.0112 Antheraxanthin + 0.1497 Lutein + 0.0596 neoxanthin + 0.0112 Violaxanthin + 0.1 epsilon-Carotene + 0.1 7,8-Dihydro-beta-carotene + 0.1 (3Z)-Phytochromobilin → Pigments in the chloroplast. PigmentPool (biomass), no gene assigned.
- 5 H2O, water + 10 Adenosine 5-triphosphate + NAD+ + 6 NADPH + 2.5 O2, oxygen + Glucose + 5 H+, proton + Pigments + Proteins + Lipid + Starch, X+5 glucose units + Secondary metabolites and precursors prod. in chloroplast + Nucleotides lump metabolite → 5 NADP+ + 10 Adenosine 5-diphosphate + 10 Orthophosphate in the chloroplast. BiomassRxn (biomass), no gene assigned.
- 0.252 L-Glutamyl-tRNA(Glu) + 0.301 L-Alanyl-tRNA + 0.262 L-Arginyl-tRNA(Arg) + 0.073 L-Cysteinyl-tRNA(Cys) + 0.267 Glycyl-tRNA(Gly) + 0.341 L-Seryl-tRNA(Ser) + 0.225 L-Lysyl-tRNA + 0.094 L-Methionyl-tRNA + 0.162 L-Asparaginyl-tRNA(Asn) + 0.194 L-Isoleucyl-tRNA(Ile) + 0.257 L-Valyl-tRNA(Val) + 0.209 L-Aspartyl-tRNA(Asp) + 0.105 L-Tyrosyl-tRNA(Tyr) + 0.502 L-Tryptophanyl-tRNA(Trp) + 0.122 L-Prolyl-tRNA(Pro) + 0.147 Glutaminyl-tRNA + 0.094 L-Histidyl-tRNA(His) + 0.377 L-Leucyl-tRNA + 0.156 L-Phenylalanyl-tRNA(Phe) + 0.192 L-Threonyl-tRNA(Thr) → 0.252 tRNA(Glu) + Proteins + 0.301 tRNA(Ala) + 0.262 tRNA(Arg) + 0.073 tRNA(Cys) + 0.267 tRNA(Gly) + 0.341 tRNA(Ser) + 0.225 tRNA(Lys) + 0.094 tRNA(Met) + 0.162 tRNA(Asn) + 0.194 tRNA(Ile) + 0.257 tRNA(Val) + 0.209 tRNA(Asp) + 0.105 tRNA(Tyr) + 0.502 tRNA(Trp) + 0.122 tRNA(Pro) + 0.147 tRNA(Gln) + 0.094 tRNA(His) + 0.377 tRNA(Leu) + 0.156 tRNA(Phe) + 0.192 tRNA(Thr) in the chloroplast. ProteinPool (biomass), no gene assigned.
- Magnesium_cation [cytosol] ⇌ Magnesium_cation [chloroplast]. Magnesium Exchange, no gene assigned.
- Glucose → alpha-D-Glucose in the chloroplast. Convert general glucose to alpha-glucose, no gene assigned.
- Glucose → beta-D-Glucose in the chloroplast. Convert general glucose to beta-glucose, no gene assigned.
- H2O, water + Adenosine 5-triphosphate → Diphosphate, Pyrophosphate + Adenosine 5-monophosphate + H+, proton in the chloroplast. ATP pyrophosphohydrolase (EC 3.1.4.1, 3.6.1.8, 3.6.1.9), no gene assigned. Rhea 14245, 14246; KEGG R00087; MetaNetX MNXR145807.
- NAD+ + NADPH ⇌ NADH + NADP+ in the chloroplast. NADPH:NAD+ oxidoreductase (EC 1.6.1.1, 1.6.1.2, 1.6.1.3), no gene assigned. Rhea 11692, 11693; KEGG R00112; MetaNetX MNXR101898.
- 0.31 dATP + 0.18 dGTP + 0.16 dTTP + 0.19 dCTP + 0.16 dUTP ⇌ Nucleotides lump metabolite in the chloroplast. nucelotidePool (biomass), no gene assigned.
- Pyridoxamine phosphate + Pyridoxal phosphate + Pyridoxine phosphate + Pyridoxine + Pyridoxal + Pyridoxamine ⇌ B6 vitamers in the chloroplast. Pool for B6 vitamers, encoded by PSEUDO.
- 0.1 Glutathione [chloroplast] + 0.1 5,6,7,8-Tetrahydrofolate [chloroplast] + 0.1 Geranyl_diphosphate [chloroplast] + 0.1 Geranylgeranyl_diphosphate [chloroplast] + 0.1 Tetrahydropteroyltri-L-glutamate [chloroplast] + 0.1 Plastoquinone-9 [chloroplast] + 0.1 Xanthoxin [cytosol] + 0.1 4-Aminobenzoate; p-ABA [cytosol] + 0.1 trans-Zeatin riboside [cytosol] + 0.1 FMN; Riboflavin-5-phosphate [chloroplast] + 0.1 FAD; Flavin adenine dinucleotide [chloroplast] + 0.1 Riboflavin [cytosol] + 0.1 Thiamin monophosphate [chloroplast] + 0.1 S-Sulfo-L-cysteine [chloroplast] + 0.1 Phylloquinone [chloroplast] + 0.1 Isoprene [chloroplast] + 0.1 Isochorismate [cytosol] + 0.1 Strigol [cytosol] + 0.1 ent-Kaurene [cytosol] + 0.1 alpha-Tocopherol [cytosol] + B6 vitamers [chloroplast] + 0.1 Melatonin precursor export pseudo metabolite [chloroplast] ⇌ Secondary metabolites and precursors prod. in chloroplast [chloroplast]. precursorPool (biomass), no gene assigned.
Boundary reactions, chloroplast, leaves the system: H+, proton; H2O, water; (2E,4E,6E)-7-Hydroxy-4-methylhepta-2,4,6-trienal; beta-Ionone.